One subsystem of Path2Models BMID000000140867, a genome-scale metabolic model of Gluconobacter oxydans (strain 621H): 4 reactions and 22 genes.
The model assigns no subsystems; reactions are grouped by the KEGG pathway of their KEGG reaction, so a group may be only a fragment of its pathway. Arrows are two-way because the pipeline did not curate directions.

reaction | equation | compartment | EC | gene rule | PMID
aldehyde:acceptor oxidoreductase | H2O + aldehyde + an oxidized electron acceptor ⇌ H(+) + AH2 + fatty acid anion | intracellular | 1.2.99.3, 1.2.99.6, 1.2.99.7 | MetaCyc_GHB3_584_MONOMER or MetaCyc_GHB3_585_MONOMER | -
Aldehyde:NAD+ oxidoreductase | H2O + aldehyde + NAD(+) ⇌ 2 H(+) + NADH(2-) + fatty acid anion | intracellular | 1.2.1.3, 1.2.1.5 | GOX2110 or MetaCyc_GHB3_2672_MONOMER or MetaCyc_GHB3_497_MONOMER or MetaCyc_GHB3_567_MONOMER or MetaCyc_GHB3_583_MONOMER or MetaCyc_GHB3_1120_MONOMER or MetaCyc_GHB3_1710_MONOMER or MetaCyc_GHB3_2016_MONOMER or MetaCyc_GHB3_2108_MONOMER or MetaCyc_GHB3_2374_MONOMER | -
rubredoxin:NAD+ oxidoreductase | H(+) + 2 a reduced rubredoxin + NAD(+) ⇌ NADH(2-) + 2 an oxidized rubredoxin | intracellular | 1.18.1.1, 1.18.1.3, 1.18.1.4 | GOX1746 or MetaCyc_GHB3_1744_MONOMER | -
primary_alcohol:NAD+ oxidoreductase | H(+) + NADH(2-) + aldehyde ⇌ NAD(+) + a primary alcohol | intracellular | 1.1.1.1, 1.1.1.71 | GOX0313 or GOX0314 or GOX2018 or MetaCyc_GHB3_2672_MONOMER or MetaCyc_GHB3_313_MONOMER or MetaCyc_GHB3_314_MONOMER or MetaCyc_GHB3_754_MONOMER or MetaCyc_GHB3_1065_MONOMER or MetaCyc_GHB3_1066_MONOMER | -

Genes: GOX1746, MetaCyc_GHB3_1744_MONOMER, GOX0313, GOX0314, GOX2018, MetaCyc_GHB3_2672_MONOMER, MetaCyc_GHB3_313_MONOMER, MetaCyc_GHB3_314_MONOMER, MetaCyc_GHB3_754_MONOMER, MetaCyc_GHB3_1065_MONOMER, MetaCyc_GHB3_1066_MONOMER, GOX2110, MetaCyc_GHB3_497_MONOMER, MetaCyc_GHB3_567_MONOMER, MetaCyc_GHB3_583_MONOMER, MetaCyc_GHB3_1120_MONOMER, MetaCyc_GHB3_1710_MONOMER, MetaCyc_GHB3_2016_MONOMER, MetaCyc_GHB3_2108_MONOMER, MetaCyc_GHB3_2374_MONOMER, MetaCyc_GHB3_584_MONOMER, MetaCyc_GHB3_585_MONOMER

Subsystem: Fatty acid degradation